A KEGG organism pathway
Organism: Clavibacter seminis (Prokaryotes > Bacteria > Actinomycetota > Clavibacter)
Derived from the reference map by orthology, which does not show that the pathway is active here.
Only part of this genome's gene assignments is listed here.

Reactions:
- Hydrogen sulfide => L-Cysteine. O-Acetyl-L-serine + Hydrogen sulfide <=> L-Cysteine + Acetate (R00897, EC 2.5.1.47). Catalysed by cysteine synthase: cysK (KYT88_03160).

Name of this pathway: Sulfur cycle - Clavibacter seminis
KEGG pathway csei01320
Class: Pathway map

Modules complete in this genome:
- Cysteine biosynthesis, serine => cysteine (M00021)
